A KEGG organism pathway
Organism: Salmonella enterica subsp. enterica serovar Typhimurium 798 (Prokaryotes > Bacteria > Enterobacteria > Salmonella)
The steps and any description are KEGG's general ones. This genome's genes are matched to them by orthology.

Genes:
UMN798_0272: 16S ribosomal RNA [K01977]
UMN798_2867: 16S ribosomal RNA [K01977]
UMN798_3697: 16S ribosomal RNA [K01977]
UMN798_4228: 16S ribosomal RNA [K01977]
UMN798_4326: 16S ribosomal RNA [K01977]
UMN798_4477: 16S ribosomal RNA [K01977]
UMN798_4526: 16S ribosomal RNA [K01977]
UMN798_0276: 23S ribosomal RNA [K01980]
UMN798_2865: 23S ribosomal RNA [K01980]
UMN798_3695: 23S ribosomal RNA [K01980]
UMN798_4230: 23S ribosomal RNA [K01980]
UMN798_4330: 23S ribosomal RNA [K01980]
UMN798_4481: 23S ribosomal RNA [K01980]
UMN798_4528: 23S ribosomal RNA [K01980]
UMN798_0277: 5S ribosomal RNA [K01985]
UMN798_2863: 5S ribosomal RNA [K01985]
UMN798_3692: 5S ribosomal RNA [K01985]
UMN798_3694: 5S ribosomal RNA [K01985]
UMN798_4231: 5S ribosomal RNA [K01985]
UMN798_4331: 5S ribosomal RNA [K01985]
UMN798_4482: 5S ribosomal RNA [K01985]
UMN798_4530: 5S ribosomal RNA [K01985]
rpsA (UMN798_1019): 30S ribosomal protein S1 [K02945]
rpsB (UMN798_0237): 30S ribosomal protein S2 [K02967]
rpsC (UMN798_3733): 30S ribosomal subunit protein S3 [K02982]
rpsD (UMN798_3715): 30S ribosomal subunit protein S4 [K02986]
rpsE (UMN798_3722): 30S ribosomal subunit protein S5 [K02988]
rpsF (UMN798_4755): 30s ribosomal protein S6 [K02990]
rpsG (UMN798_3746): 30S ribosomal subunit protein S7 [K02992]
rpsH (UMN798_3725): 30S ribosomal subunit protein S8 [K02994]
rpsI (UMN798_3636): 30S ribosomal subunit protein S9 [K02996]
rpsJ (UMN798_3740): 30S ribosomal subunit protein S10 [K02946]
rpsK (UMN798_3716): 30S ribosomal subunit protein S11 [K02948]
rpsL (UMN798_3747): 30S ribosomal subunit protein S12 [K02950]
rpsM (UMN798_3717): 30S ribosomal subunit protein S13 [K02952]
rpsN (UMN798_3726): 30S ribosomal subunit protein S14 [K02954]
rpsO (UMN798_3572): 30S ribosomal subunit protein S15 [K02956]
rps16 (UMN798_2896): 30S ribosomal protein S16 [K02959]
rpsQ (UMN798_3730): 30S ribosomal subunit protein S17 [K02961]
rpsR (UMN798_4756): 30s ribosomal subunit protein S18 [K02963]
rpsS (UMN798_3735): 30S ribosomal subunit protein S19 [K02965]
rpsT (UMN798_0048): 30S ribosomal protein S20 [K02968]
rpsU (UMN798_3491): 30S ribosomal subunit protein S21 [K02970]
rplA (UMN798_4495): 50S ribosomal subunit protein L1 [K02863]
rplB (UMN798_3736): 50S ribosomal subunit protein L2 [K02886]
rplC (UMN798_3739): 50S ribosomal subunit protein L3 [K02906]
rplD (UMN798_3738): 50S ribosomal subunit protein L4 [K02926]
rplE (UMN798_3727): 50S ribosomal subunit protein L5 [K02931]
rplF (UMN798_3724): 50S ribosomal subunit protein L6 [K02933]
rplI (UMN798_4757): 50S ribosomal subunit protein L9 [K02939]
rplJ (UMN798_4496): 50S ribosomal subunit protein L10 [K02864]
rplK (UMN798_4494): 50S ribosomal subunit protein L11 [K02867]
rplL (UMN798_4497): 50S ribosomal subunit protein L7/L12 [K02935]
rplM (UMN798_3637): 50S ribosomal subunit protein L13 [K02871]
rplN (UMN798_3729): 50S ribosomal subunit protein L14 [K02874]
rplO (UMN798_3720): 50S ribosomal subunit protein L15 [K02876]
rplP (UMN798_3732): 50S ribosomal subunit protein L16 [K02878]
rplQ (UMN798_3713): 50S ribosomal subunit protein L17 [K02879]
rl18 (UMN798_3723): L18 Ribosomal Protein [K02881]
rpl19 (UMN798_2893): 50S ribosomal protein L19 [K02884]
rpl20 (UMN798_1392): 50S ribosomal protein L20 [K02887]
rplU (UMN798_3596): 50S ribosomal subunit protein L21 [K02888]
rplV (UMN798_3734): 50S ribosomal protein l22 [K02890]
rplW (UMN798_3737): 50S ribosomal subunit protein L23 [K02892]
rplX (UMN798_3728): 50S ribosomal subunit protein L24 [K02895]
rplY (UMN798_2404): 50S ribosomal protein L25 [K02897]
rpmA (UMN798_3595): 50S ribosomal subunit protein L27 [K02899]
rpmB (UMN798_4049): 50S ribosomal subunit protein L28 [K02902]
rpmC (UMN798_3731): 50S ribosomal subunit protein L29 [K02904]
rpmD (UMN798_3721): 50S ribosomal subunit protein L30 [K02907]
rpmE2 (UMN798_0512): putative 50S ribosomal protein L31 (second copy) [K02909]
rpmE (UMN798_4440): 50S ribosomal protein L31 [K02909]
rpmG (UMN798_4048): 50S ribosomal subunit protein L33 [K02913]
rpmH (UMN798_4174): 50S ribosomal protein l34 [K02914]
rpl35 (UMN798_1391): 50S ribosomal protein L35 [K02916]
rpmJ2 (UMN798_0513): putative 50S ribosomal protein L36 (second copy) [K02919]

Name of this pathway: Ribosome - Salmonella enterica subsp. enterica serovar Typhimurium 798
KEGG pathway sef03010
Class: Genetic Information Processing > Translation
